Opt224308_1_SEED_model (taylor-oconnell/gapfilling_metabolic_networks): Arginine and proline metabolism
Organism: Bacillus subtilis subsp. subtilis str. 168
26 reactions and 32 genes.
The model file names no subsystems; reactions are grouped by the subsystem or pathway that their identifiers have in BiGG, VMH, KEGG or MetaCyc, so a group may be only a fragment of its pathway.

1. trans-4-Hydroxy-L-proline:NAD+ oxidoreductase (rxn02359_c0), EC 1.5.99.8
   FAD + trans-4-Hydroxy-L-proline ⇌ 3-Hydroxy-L-1-pyrroline-5-carboxylate + FADH2  (cytosol)
   Genes: 0000000.0.peg.321 or 0000000.0.peg.3290

2. trans-4-Hydroxy-L-proline:NADP+ 5-oxidoreductase (rxn02358_c0), EC 1.5.1.2
   NADP + trans-4-Hydroxy-L-proline ⇌ 3-Hydroxy-L-1-pyrroline-5-carboxylate + H+ + NADPH  (cytosol)
   Genes: 0000000.0.peg.1293

3. trans-4-Hydroxy-L-proline:NAD+ 5-oxidoreductase (rxn02356_c0), EC 1.5.1.2
   trans-4-Hydroxy-L-proline + NAD ⇌ 3-Hydroxy-L-1-pyrroline-5-carboxylate + H+ + NADH  (cytosol)
   Genes: 0000000.0.peg.1293

4. N2-Acetyl-L-ornithine amidohydrolase (rxn00469_c0), EC 3.5.1.14
   H2O + N-Acetylornithine ⇌ Ornithine + Acetate  (cytosol)
   Genes: 0000000.0.peg.1537 or 0000000.0.peg.1975

5. N2-Acetyl-L-ornithine:L-glutamate N-acetyltransferase (rxn01636_c0), EC 2.3.1.35
   L-Glutamate + N-Acetylornithine ⇌ Ornithine + N-Acetyl-L-glutamate  (cytosol)
   Genes: 0000000.0.peg.1121

6. Carbamoyl-phosphate:L-ornithine carbamoyltransferase (rxn01019_c0), EC 2.1.3.3
   Ornithine + Carbamoylphosphate → 2 H+ + Phosphate + Citrulline  (cytosol)
   Genes: 0000000.0.peg.1126

7. L-Arginine amidinohydrolase (rxn00394_c0), EC 3.5.3.1
   H2O + L-Arginine ⇌ Urea + Ornithine  (cytosol)
   Genes: 0000000.0.peg.4038

8. L-Ornithine:2-oxo-acid aminotransferase (rxn00467_c0), EC 2.6.1.13
   Ornithine + 2-Oxoglutarate ⇌ L-Glutamate5-semialdehyde + L-Glutamate  (cytosol)
   Genes: 0000000.0.peg.4040

9. Acetyl-CoA:L-glutamate N-acetyltransferase (rxn00192_c0), EC 2.3.1.1
   L-Glutamate + Acetyl-CoA → H+ + N-Acetyl-L-glutamate + CoA  (cytosol)
   Genes: 0000000.0.peg.1121

10. ATP:N-acetyl-L-glutamate 5-phosphotransferase (rxn01917_c0), EC 2.7.2.8
   H+ + ATP + N-Acetyl-L-glutamate ⇌ n-acetylglutamyl-phosphate + ADP  (cytosol)
   Genes: 0000000.0.peg.1122

11. N-Acetyl-L-glutamate-5-semialdehyde:NADP+ 5-oxidoreductase (rxn02465_c0), EC 1.2.1.38
   n-acetylglutamyl-phosphate + NADPH → NADP + 2-Acetamido-5-oxopentanoate + Phosphate  (cytosol)
   Genes: 0000000.0.peg.1120

12. N2-Acetyl-L-ornithine:2-oxoglutarate aminotransferase (rxn01637_c0), EC 2.6.1.11
   2-Oxoglutarate + N-Acetylornithine ⇌ 2-Acetamido-5-oxopentanoate + L-Glutamate  (cytosol)
   Genes: 0000000.0.peg.1123

13. L-Glutamate 5-semialdehyde:NAD+ oxidoreductase (rxn00183_c0), EC 1.5.1.12
   L-Glutamate5-semialdehyde + H2O + NAD ⇌ 2 H+ + NADH + L-Glutamate  (cytosol)
   Genes: 0000000.0.peg.322 or 0000000.0.peg.3784

14. ATP:L-glutamate 5-phosphotransferase (rxn00179_c0), EC 2.7.2.11
   H+ + ATP + L-Glutamate ⇌ L-Glutamyl 5-phosphate + ADP  (cytosol)
   Genes: 0000000.0.peg.1314 or 0000000.0.peg.1851

15. L-Glutamate-5-semialdehyde:NADP+ 5-oxidoreductase (phosphorylationg) (rxn02373_c0), EC 1.2.1.41
   L-Glutamyl 5-phosphate + NADPH → L-Glutamate5-semialdehyde + NADP + Phosphate  (cytosol)
   Genes: 0000000.0.peg.1315

16. L-glutamate 5-semialdehyde dehydratase (spontaneous) (rxn02374_c0)
   L-Glutamate5-semialdehyde → H+ + H2O + 1-Pyrroline-5-carboxylate  (cytosol)
   Genes: 0000000.0.peg.0

17. L-Proline:NADP+ 5-oxidoreductase (rxn00931_c0), EC 1.5.1.2
   NADP + L-Proline ⇌ H+ + 1-Pyrroline-5-carboxylate + NADPH  (cytosol)
   Genes: 0000000.0.peg.1293 or 0000000.0.peg.1852 or 0000000.0.peg.2385 or 0000000.0.peg.2563

18. Proline dehydrogenase (rxn09188_c0), EC 1.5.99.8
   FAD + L-Proline ⇌ FADH2 + 1-Pyrroline-5-carboxylate  (cytosol)
   Genes: 0000000.0.peg.321 or 0000000.0.peg.3290

19. L-Proline:NAD+ 5-oxidoreductase (rxn00929_c0), EC 1.5.1.2
   L-Proline + NAD ⇌ H+ + NADH + 1-Pyrroline-5-carboxylate  (cytosol)
   Genes: 0000000.0.peg.1293 or 0000000.0.peg.1852 or 0000000.0.peg.2385

20. Agmatine amidinohydrolase (rxn00858_c0), EC 3.5.3.11
   H2O + Agmatine ⇌ Putrescine + Urea  (cytosol)
   Genes: 0000000.0.peg.3755

21. L-Arginine,NADPH:oxygen oxidoreductase (nitric-oxide-forming) (rxn00400_c0), EC 1.14.13.39
   O2 + L-Arginine + NADPH → NADP + N-(omega)-Hydroxyarginine + H2O  (cytosol)
   Genes: 0000000.0.peg.763

22. 4-aminobutanal:NAD+ 1-oxidoreductase (rxn01851_c0), EC 1.2.1.3
   4-Aminobutanal + H2O + NAD ⇌ 2 H+ + NADH + GABA  (cytosol)
   Genes: 0000000.0.peg.1936 or 0000000.0.peg.3801 or 0000000.0.peg.3888 or 0000000.0.peg.3991 or 0000000.0.peg.735

23. 4-Aminobutyraldehyde:NAD+ oxidoreductase (rxn01459_c0), EC 1.2.1.3
   4-Aminobutanal + NADP + H2O ⇌ 2 H+ + GABA + NADPH  (cytosol)
   Genes: 0000000.0.peg.1936 or 0000000.0.peg.3801 or 0000000.0.peg.3888 or 0000000.0.peg.3991 or 0000000.0.peg.735

24. 4-Guanidinobutanamide amidohydrolase (rxn02275_c0), EC 3.5.1.4
   H2O + 4-Guanidinobutanamide → 4-Guanidinobutanoate + NH3  (cytosol)
   Genes: 0000000.0.peg.1359

25. Urea-1-carboxylate amidohydrolase (rxn00002_c0), EC 3.5.1.54
   3 H+ + Allophanate + H2O → 2 NH3 + 2 CO2  (cytosol)
   Genes: 0000000.0.peg.409

26. L-Arginine carboxy-lyase (rxn00405_c0), EC 4.1.1.19
   H+ + L-Arginine → CO2 + Agmatine  (cytosol)
   Genes: 0000000.0.peg.1465 or 0000000.0.peg.27